Pathway: Fatty acid biosynthesis - Micromonospora sp. L5
KEGG pathway mil00061
Organism: Micromonospora sp. L5 (Prokaryotes > Bacteria > Actinomycetota > Micromonospora)
The steps and any description are KEGG's general ones. This genome's genes are matched to them by orthology.
Class: Metabolism > Lipid metabolism

Fatty acid biosynthesis, initiation (module M00082, partly present):
Step 1: Acetyl-CoA <=> Malonyl-CoA. ATP + Acetyl-CoA + HCO3- <=> ADP + Orthophosphate + Malonyl-CoA (R00742, EC 6.4.1.2). Catalysed by acetyl-CoA carboxylase, biotin carboxylase subunit: ML5_0058, ML5_4896; acetyl-CoA carboxylase biotin carboxyl carrier protein: ML5_3040, ML5_4895; acetyl-CoA/propionyl-CoA/long-chain acyl-CoA carboxylase, biotin carboxylase, biotin carboxyl carrier protein: ML5_1073.
Step 2: Malonyl-CoA => Malonyl-[acyl-carrier protein]. Malonyl-CoA + Acyl-carrier protein <=> CoA + Malonyl-[acyl-carrier protein] (R01626, EC 2.3.1.39). Catalysed by [acyl-carrier-protein] S-malonyltransferase: ML5_3585.
Step 3: From the substrate of step 1: Acetyl-CoA => Acetyl-[acyl-carrier protein]. Reaction R01624. No gene is listed for this step.
Step 4: Acetyl-[acyl-carrier protein] + Malonyl-[acyl-carrier protein] => Acetoacetyl-[acp]. Acetyl-[acyl-carrier protein] + Malonyl-[acyl-carrier protein] <=> Acetoacetyl-[acp] + CO2 + Acyl-carrier protein (R04355, EC 2.3.1.179). Catalysed by 3-oxoacyl-[acyl-carrier-protein] synthase II: ML5_3582, ML5_4674, ML5_4905, ML5_4908, ML5_5753.
  Alternative to steps 3-4: Acetyl-CoA + Malonyl-[acyl-carrier protein] => Acetoacetyl-[acp]. Acetyl-CoA + Malonyl-[acyl-carrier protein] <=> Acetoacetyl-[acp] + CoA + CO2 (R10707, EC 2.3.1.180). Catalysed by 3-oxoacyl-[acyl-carrier-protein] synthase III: ML5_3584, ML5_4556, ML5_4559, ML5_4690, ML5_5747.

Further reactions:
  Acetoacetyl-[acp] <=> (3R)-3-Hydroxybutanoyl-[acyl-carrier protein]. (3R)-3-Hydroxybutanoyl-[acyl-carrier protein] + NADP+ <=> Acetoacetyl-[acp] + NADPH + H+ (R04533, EC 1.1.1.100). Catalysed by 3-oxoacyl-[acyl-carrier protein] reductase: ML5_0189, ML5_0927, ML5_2945, ML5_3108, ML5_3450, ML5_3554, ML5_4003, ML5_5665, ML5_5693, ML5_5930.
  Butyryl-[acp] + Malonyl-[acyl-carrier protein] => 3-Oxohexanoyl-[acp]. Butyryl-[acp] + Malonyl-[acyl-carrier protein] <=> 3-Oxohexanoyl-[acp] + CO2 + Acyl-carrier protein (R04952, EC 2.3.1.179). Catalysed by 3-oxoacyl-[acyl-carrier-protein] synthase II: ML5_3582, ML5_4674, ML5_4905, ML5_4908, ML5_5753.
  3-Oxohexanoyl-[acp] <=> (3R)-3-Hydroxyhexanoyl-[acyl-carrier protein]. (3R)-3-Hydroxyhexanoyl-[acyl-carrier protein] + NADP+ <=> 3-Oxohexanoyl-[acp] + NADPH + H+ (R04953, EC 1.1.1.100). Catalysed by 3-oxoacyl-[acyl-carrier protein] reductase: ML5_0189, ML5_0927, ML5_2945, ML5_3108, ML5_3450, ML5_3554, ML5_4003, ML5_5665, ML5_5693, ML5_5930.
  Hexanoyl-[acp] + Malonyl-[acyl-carrier protein] => 3-Oxooctanoyl-[acp]. Hexanoyl-[acp] + Malonyl-[acyl-carrier protein] <=> 3-Oxooctanoyl-[acp] + CO2 + Acyl-carrier protein (R04957, EC 2.3.1.179). Catalysed by 3-oxoacyl-[acyl-carrier-protein] synthase II: ML5_3582, ML5_4674, ML5_4905, ML5_4908, ML5_5753.
  3-Oxooctanoyl-[acp] <=> (3R)-3-Hydroxyoctanoyl-[acyl-carrier protein]. (3R)-3-Hydroxyoctanoyl-[acyl-carrier protein] + NADP+ <=> 3-Oxooctanoyl-[acp] + NADPH + H+ (R04536, EC 1.1.1.100). Catalysed by 3-oxoacyl-[acyl-carrier protein] reductase: ML5_0189, ML5_0927, ML5_2945, ML5_3108, ML5_3450, ML5_3554, ML5_4003, ML5_5665, ML5_5693, ML5_5930.
  Octanoyl-[acp] + Malonyl-[acyl-carrier protein] => 3-Oxodecanoyl-[acp]. Octanoyl-[acp] + Malonyl-[acyl-carrier protein] <=> 3-Oxodecanoyl-[acp] + CO2 + Acyl-carrier protein (R04960, EC 2.3.1.179). Catalysed by 3-oxoacyl-[acyl-carrier-protein] synthase II: ML5_3582, ML5_4674, ML5_4905, ML5_4908, ML5_5753.
  3-Oxodecanoyl-[acp] <=> (3R)-3-Hydroxydecanoyl-[acyl-carrier protein]. (3R)-3-Hydroxydecanoyl-[acyl-carrier protein] + NADP+ <=> 3-Oxodecanoyl-[acp] + NADPH (R04534, EC 1.1.1.100). Catalysed by 3-oxoacyl-[acyl-carrier protein] reductase: ML5_0189, ML5_0927, ML5_2945, ML5_3108, ML5_3450, ML5_3554, ML5_4003, ML5_5665, ML5_5693, ML5_5930.
  Decanoyl-[acp] + Malonyl-[acyl-carrier protein] => 3-Oxododecanoyl-[acp]. Decanoyl-[acp] + Malonyl-[acyl-carrier protein] <=> 3-Oxododecanoyl-[acp] + CO2 + Acyl-carrier protein (R04963, EC 2.3.1.179). Catalysed by 3-oxoacyl-[acyl-carrier-protein] synthase II: ML5_3582, ML5_4674, ML5_4905, ML5_4908, ML5_5753.
  3-Oxododecanoyl-[acp] <=> (3R)-3-Hydroxydodecanoyl-[acyl-carrier protein]. (3R)-3-Hydroxydodecanoyl-[acyl-carrier protein] + NADP+ <=> 3-Oxododecanoyl-[acp] + NADPH + H+ (R04964, EC 1.1.1.100). Catalysed by 3-oxoacyl-[acyl-carrier protein] reductase: ML5_0189, ML5_0927, ML5_2945, ML5_3108, ML5_3450, ML5_3554, ML5_4003, ML5_5665, ML5_5693, ML5_5930.
  Dodecanoyl-[acyl-carrier protein] + Malonyl-[acyl-carrier protein] => 3-Oxotetradecanoyl-[acp]. Dodecanoyl-[acyl-carrier protein] + Malonyl-[acyl-carrier protein] <=> 3-Oxotetradecanoyl-[acp] + CO2 + Acyl-carrier protein (R04726, EC 2.3.1.179). Catalysed by 3-oxoacyl-[acyl-carrier-protein] synthase II: ML5_3582, ML5_4674, ML5_4905, ML5_4908, ML5_5753.
  3-Oxotetradecanoyl-[acp] <=> (3R)-3-Hydroxytetradecanoyl-[acyl-carrier protein]. (3R)-3-Hydroxytetradecanoyl-[acyl-carrier protein] + NADP+ <=> 3-Oxotetradecanoyl-[acp] + NADPH + H+ (R04566, EC 1.1.1.100). Catalysed by 3-oxoacyl-[acyl-carrier protein] reductase: ML5_0189, ML5_0927, ML5_2945, ML5_3108, ML5_3450, ML5_3554, ML5_4003, ML5_5665, ML5_5693, ML5_5930.
  Tetradecanoyl-[acp] + Malonyl-[acyl-carrier protein] => 3-Oxohexadecanoyl-[acp]. Tetradecanoyl-[acp] + Malonyl-[acyl-carrier protein] <=> 3-Oxohexadecanoyl-[acp] + CO2 + Acyl-carrier protein (R04968, EC 2.3.1.179). Catalysed by 3-oxoacyl-[acyl-carrier-protein] synthase II: ML5_3582, ML5_4674, ML5_4905, ML5_4908, ML5_5753.
  3-Oxohexadecanoyl-[acp] <=> (3R)-3-Hydroxypalmitoyl-[acyl-carrier protein]. (3R)-3-Hydroxypalmitoyl-[acyl-carrier protein] + NADP+ <=> 3-Oxohexadecanoyl-[acp] + NADPH + H+ (R04543, EC 1.1.1.100). Catalysed by 3-oxoacyl-[acyl-carrier protein] reductase: ML5_0189, ML5_0927, ML5_2945, ML5_3108, ML5_3450, ML5_3554, ML5_4003, ML5_5665, ML5_5693, ML5_5930.
  Hexadecanoic acid => Palmitoyl-CoA. ATP + Hexadecanoic acid + CoA <=> AMP + Palmitoyl-CoA + Diphosphate (R01280, EC 6.2.1.3). Catalysed by long-chain-fatty-acid---CoA ligase: ML5_2848, ML5_3755, ML5_3864, ML5_5635, ML5_5927.
  Acyl-[acyl-carrier protein] + Malonyl-[acyl-carrier protein] => 3-Oxoacyl-[acyl-carrier protein]. Acyl-[acyl-carrier protein] + Malonyl-[acyl-carrier protein] <=> 3-Oxoacyl-[acyl-carrier protein] + CO2 + Acyl-carrier protein (R02768, EC 2.3.1.179). Catalysed by 3-oxoacyl-[acyl-carrier-protein] synthase II: ML5_3582, ML5_4674, ML5_4905, ML5_4908, ML5_5753.
  3-Oxoacyl-[acyl-carrier protein] <=> (3R)-3-Hydroxyacyl-[acyl-carrier protein]. (3R)-3-Hydroxyacyl-[acyl-carrier protein] + NADP+ <=> 3-Oxoacyl-[acyl-carrier protein] + NADPH + H+ (R02767, EC 1.1.1.100). Catalysed by 3-oxoacyl-[acyl-carrier protein] reductase: ML5_0189, ML5_0927, ML5_2945, ML5_3108, ML5_3450, ML5_3554, ML5_4003, ML5_5665, ML5_5693, ML5_5930.
  Hexadecanoyl-[acp] + Malonyl-[acyl-carrier protein] => 3-Oxostearoyl-[acp]. Hexadecanoyl-[acp] + Malonyl-[acyl-carrier protein] <=> 3-Oxostearoyl-[acp] + Acyl-carrier protein + CO2 (R07762, EC 2.3.1.179). Catalysed by 3-oxoacyl-[acyl-carrier-protein] synthase II: ML5_3582, ML5_4674, ML5_4905, ML5_4908, ML5_5753.
  3-Oxostearoyl-[acp] <=> (3R)-3-Hydroxyoctadecanoyl-[acyl-carrier protein]. 3-Oxostearoyl-[acp] + NADPH + H+ <=> (3R)-3-Hydroxyoctadecanoyl-[acyl-carrier protein] + NADP+ (R07763, EC 1.1.1.100). Catalysed by 3-oxoacyl-[acyl-carrier protein] reductase: ML5_0189, ML5_0927, ML5_2945, ML5_3108, ML5_3450, ML5_3554, ML5_4003, ML5_5665, ML5_5693, ML5_5930.
  Octadecanoyl-[acyl-carrier protein] => Oleoyl-[acyl-carrier protein]. Octadecanoyl-[acyl-carrier protein] + 2 Reduced ferredoxin + Oxygen + 2 H+ <=> Oleoyl-[acyl-carrier protein] + 2 Oxidized ferredoxin + 2 H2O (R03370, EC 1.14.19.2). Catalysed by acyl-[acyl-carrier protein] desaturase: ML5_2412.
  Hexadecanoyl-[acp] => Hexadecenoyl-[acyl-carrier protein]. Hexadecanoyl-[acp] + 2 Reduced ferredoxin + Oxygen + 2 H+ <=> Hexadecenoyl-[acyl-carrier protein] + 2 Oxidized ferredoxin + 2 H2O (R08161, EC 1.14.19.2). Catalysed by acyl-[acyl-carrier protein] desaturase: ML5_2412.
  Long-chain fatty acid => Long-chain acyl-CoA. ATP + Long-chain fatty acid + CoA <=> AMP + Diphosphate + Long-chain acyl-CoA (R00390, EC 6.2.1.3). Catalysed by long-chain-fatty-acid---CoA ligase: ML5_2848, ML5_3755, ML5_3864, ML5_5635, ML5_5927.

Other genes on the map:
  ML5_3583: phosphopantetheine-binding protein [K02078]
  ML5_4565: phosphopantetheine-binding protein [K02078]
  ML5_4673: phosphopantetheine-binding protein [K02078]
  ML5_4676: phosphopantetheine-binding protein [K02078]
  ML5_4903: phosphopantetheine-binding protein [K02078]
  ML5_5778: phosphopantetheine-binding protein [K02078]

Modules complete in this genome:
  beta-Oxidation, acyl-CoA synthesis (M00086)
